AGORA 1.03 Peptostreptococcus stomatis DSM 17678: Exchange/demand reaction
Organism: Peptostreptococcus stomatis DSM 17678
143 reactions and 108 genes.

1. Demand for ATP, Cytosolic (DM_atp_c_)
   ATP + H2O -> ADP + H+ + phosphate  (cytosol)

2. DNA replication (dreplication)
   -> DNA replication  (cytosol)
   Genes: unknown genes and g.2602.peg.1380 and unknown gene and g.2602.peg.1095 and g.2602.peg.1617 and g.2602.peg.302 and g.2602.peg.1110 and g.2602.peg.1818 and g.2602.peg.1591 and g.2602.peg.216 and (g.2602.peg.828 or g.2602.peg.1489) and g.2602.peg.910 and unknown gene and g.2602.peg.854 and g.2602.peg.97 and g.2602.peg.1223 and g.2602.peg.1725 and (g.2602.peg.135 or g.2602.peg.33 or g.2602.peg.1154) and g.2602.peg.254 and (g.2602.peg.276 or g.2602.peg.1346 or g.2602.peg.1521 or g.2602.peg.1795) and g.2602.peg.183 and unknown gene

3. Protein biosynthesis (pbiosynthesis)
   -> Protein biosynthesis  (cytosol)
   Genes: g.2602.peg.749 and unknown gene and g.2602.peg.1250 and g.2602.peg.157 and g.2602.peg.250 and g.2602.peg.553 and g.2602.peg.1431 and g.2602.peg.721 and g.2602.peg.1721 and g.2602.peg.889 and unknown gene and g.2602.peg.1311 and g.2602.peg.22 and g.2602.peg.545 and g.2602.peg.1678 and g.2602.peg.547 and g.2602.peg.583 and g.2602.peg.1181 and g.2602.peg.1230 and g.2602.peg.542 and g.2602.peg.316 and g.2602.peg.255 and g.2602.peg.516 and g.2602.peg.1738 and g.2602.peg.445 and g.2602.peg.1207 and g.2602.peg.1746 and g.2602.peg.64 and g.2602.peg.1356 and g.2602.peg.1405 and g.2602.peg.1051 and g.2602.peg.982 and g.2602.peg.1288 and g.2602.peg.339 and g.2602.peg.72 and g.2602.peg.1303 and g.2602.peg.525 and g.2602.peg.506 and g.2602.peg.240 and g.2602.peg.244 and g.2602.peg.1104 and g.2602.peg.615 and g.2602.peg.1532 and g.2602.peg.898 and g.2602.peg.822 and g.2602.peg.372 and g.2602.peg.424 and g.2602.peg.403 and g.2602.peg.444 and unknown gene and g.2602.peg.673 and g.2602.peg.256 and g.2602.peg.1781 and unknown gene and g.2602.peg.955 and g.2602.peg.609 and g.2602.peg.2 and g.2602.peg.825 and g.2602.peg.1066 and g.2602.peg.706 and g.2602.peg.634 and g.2602.peg.1580 and g.2602.peg.679 and g.2602.peg.624 and g.2602.peg.269 and g.2602.peg.1751 and g.2602.peg.407 and g.2602.peg.477 and g.2602.peg.576 and g.2602.peg.1094 and g.2602.peg.1108 and g.2602.peg.177 and g.2602.peg.18 and g.2602.peg.1360 and g.2602.peg.369 and g.2602.peg.818 and g.2602.peg.53

4. RNA transcription (rtranscription)
   -> RNA transcription  (cytosol)
   Genes: unknown gene and g.2602.peg.194 and g.2602.peg.1523 and g.2602.peg.35 and g.2602.peg.580 and g.2602.peg.431 and g.2602.peg.99 and g.2602.peg.575 and unknown gene and g.2602.peg.1257 and g.2602.peg.645 and g.2602.peg.520 and g.2602.peg.78

Boundary reactions, cytosol, leaves the system: 5-Methylthio-D-ribose; L-homocysteine.

Boundary reactions, cytosol, both ways: 4,5-dihydroxy-2,3-pentanedione; Produced biomass; Peptidoglycan polymer (n-1 subunits).

Boundary reactions, extracellular space, both ways: 1,2-Diacyl-sn-glycerol (dioctadecanoyl, n-C18:0); meso-2,6-Diaminoheptanedioate; 2-Demethylmenaquinone 8; 2-Oxobutanoate; L-cysteate(1-); acetate; acetaldehyde; N-acetyl-D-glucosamine; Adenine; L-alanine; L-alanyl-L-aspartate; L-alanyl-L-glutamine; L-alanyl-L-glutamate; L-alanylglycine; L-alanyl-L-histidine; L-alanyl-L-leucine; L-alanyl-L-threonine; AMP; L-arabinose; Arbutin; L-asparagine; L-aspartate(1-); Biotin; butyrate; butanesulfonate; calcium(2+); Cadmium; L-cysteinylglycine; Choline; Choline sulfate; Chloride; carbon dioxide; Co2+; L-Carnitine; cytosine; Cu2+; L-cysteine; Cytidine; 2-deoxyadenosine; Deoxycytidine; Deoxyguanosine; ethanesulfonate; Fe2+; Fe3+; Folate; Formate; D-Fructose; galactitol; D-Glucosamine; glycolaldehyde; D-glucose; L-glutamine; L-glutamate(1-); Glycine; Glycyl-L-asparagine; Glycyl-L-aspartate; glycine betaine; Glycerol; Gly-Cys; Glycyl-L-glutamine; Glycyl-L-glutamate; Glycylleucine; Glycyl-L-methionine; Glycylphenylalanine; Glycylproline; Glycyl-L-tyrosine; Guanine; proton; Water; hexanesulfonate; Hg2+; L-histidine; Hypoxanthine; L-isoleucine; Isethionic acid; Isobutyrate, 2-Methylpropanoate; Isocaproate; Isovalerate, 3-Methylbutanoate; potassium; (R)-lactate; L-leucine; L-lysinium(1+); Maltose; D-Mannose; D-Methionine; L-methionine; L-methionyl-L-alanine; L-methionine-R-sulfoxide; L-Methionine Sulfoxide; magnesium; Mn2+; D-Mannitol; 3-(n-Morpholino)Propanesulfonic Acid; Menaquinone 8; methanesulfonate; Sodium; Nicotinate; Ammonium; Nitrate; O2; Ornithine; Lead; L-phenylalanine; Protoheme; hydrogenphosphate; (R)-Pantothenate; propionate; L-proline; Putrescine; Pyridoxamine; Pyridoxal; Pyridoxine; Ubiquinone-8; Riboflavin; Salicin; D-glucitol; L-serine; Siroheme; sulfate; Spermidine; Succinate; Sucrose; sulfoacetate; Taurine; Thiamin; L-threonine; Thymidine; Trehalose; L-tryptophan; L-tyrosine; uracil; Uridine; L-valine; Zinc.